Generated from BioCyc Pathway/Genome Database (eriwitt/HelpColForPTools): ARGSYNBSUB-PWY, PWY-7791, PWY-7790, PWY-5686, PWY0-162
Organism: an organism or community that the file does not name
5 reactions and 2 genes.

1. Carbon-dioxide:L-glutamine amido-ligase (ADP-forming,, EC 6.3.5.5
   2 ATP + L-glutamine + hydrogencarbonate + H2O => L-glutamate + carbamoyl phosphate + 2 ADP + phosphate + 2 H+  (CCO-CYTOSOL)
   Genes: (Swol_1282) or (Swol_1281)

2. rxn07456, EC 6.3.4.16
   2 ATP + hydrogencarbonate + ammonium => 2 ADP + phosphate + carbamoyl phosphate + 2 H+  (CCO-CYTOSOL)
   Genes: (Swol_1281) or (Swol_1282)

3. RXN-16909
   hydrogencarbonate + ATP => carboxyphosphate + ADP  (CCO-CYTOSOL)
   Genes: (Swol_1281) or (Swol_1282)

4. RXN-16910
   carboxyphosphate + ammonium => carbamate + phosphate + 2 H+  (CCO-CYTOSOL)
   Genes: (Swol_1281) or (Swol_1282)

5. ATP:carbamate phosphotransferase, EC 2.7.2.-
   carbamate + ATP => carbamoyl phosphate + ADP  (CCO-CYTOSOL)
   Genes: (Swol_1281) or (Swol_1282)